Metabolic pathways - Mucilaginibacter mali (part 6 of 7)
KEGG pathway mmab01100
Organism: Mucilaginibacter mali (Prokaryotes > Bacteria > Bacteroidota > Mucilaginibacter)
Derived from the reference map by orthology, which does not show that the pathway is active here.

Further reactions
- beta-D-Glucose <=> beta-D-Glucose 6-phosphate. Polyphosphate + beta-D-Glucose <=> Polyphosphate + beta-D-Glucose 6-phosphate (R02187, EC 2.7.1.63). Catalysed by polyphosphate glucokinase: HQ865_14560.
- CTP <=> CMP. CTP + H2O <=> CMP + Diphosphate (R00515, EC 3.6.1.-). Catalysed by nucleoside triphosphate pyrophosphatase: maf (HQ865_07500).
- CMP <=> Cytidine. CMP + H2O <=> Cytidine + Orthophosphate (R00511, EC 3.1.3.5). Catalysed by 5'/3'-nucleotidase: surE.
- Cytidine <=> Uridine. Cytidine + H2O <=> Uridine + Ammonia (R01878, EC 3.5.4.5). Catalysed by cytidine deaminase: HQ865_15010.
- CMP <=> Cytidine. ATP + Cytidine <=> ADP + CMP (R00513, EC 2.7.1.48). Catalysed by uridine kinase: HQ865_05835.
- CMP <=> Cytidine. UTP + Cytidine <=> UDP + CMP (R00516). Catalysed by uridine kinase: HQ865_05835.
- CMP <=> Cytidine. GTP + Cytidine <=> GDP + CMP (R00517, EC 2.7.1.48). Catalysed by uridine kinase: HQ865_05835.
- CMP <=> Cytidine. dATP + Cytidine <=> dADP + CMP (R01548). Catalysed by uridine kinase: HQ865_05835.
- CMP <=> Cytidine. dGTP + Cytidine <=> dGDP + CMP (R02091). Catalysed by uridine kinase: HQ865_05835.
- CMP <=> Cytidine. dCTP + Cytidine <=> dCDP + CMP (R02371). Catalysed by uridine kinase: HQ865_05835.
- CMP <=> Cytidine. dUTP + Cytidine <=> dUDP + CMP (R02372). Catalysed by uridine kinase: HQ865_05835.
- CDP <=> CMP. ATP + CMP <=> ADP + CDP (R00512, EC 2.7.4.25). Catalysed by CMP/dCMP kinase: HQ865_06015.
- dCTP <=> dUTP. dCTP + H2O <=> dUTP + Ammonia (R02325, EC 3.5.4.13). Catalysed by dCTP deaminase: HQ865_18335.
- dUMP <=> dCMP. dCMP + H2O <=> dUMP + Ammonia (R01663, EC 3.5.4.12). Catalysed by dCMP deaminase: HQ865_04960.
- L-Serine <=> Dehydroalanine. L-Serine <=> Dehydroalanine + H2O (R00590, EC 4.3.1.17). Catalysed by L-serine dehydratase: HQ865_00430.
- L-Serine <=> L-Cysteine. L-Serine + Hydrogen sulfide <=> L-Cysteine + H2O (R00891, EC 4.2.1.22). Catalysed by cystathionine beta-synthase: HQ865_07835.
- L-Serine <=> 5,10-Methylenetetrahydromethanopterin. L-Serine + 5,6,7,8-Tetrahydromethanopterin <=> 5,10-Methylenetetrahydromethanopterin + Glycine + H2O (R09099, EC 2.1.2.1). Catalysed by glycine hydroxymethyltransferase: HQ865_00300.
- Chitin <=> N-Acetyl-D-glucosamine. Chitin + H2O <=> N-Acetyl-D-glucosamine + Chitin (R01206, EC 3.2.1.14). Catalysed by chitinase: HQ865_09095; basic endochitinase B: HQ865_02885.
- Chitin <=> Chitobiose. Chitin + H2O <=> Chitobiose + Chitin (R02334, EC 3.2.1.14). Catalysed by chitinase: HQ865_09095; basic endochitinase B: HQ865_02885.
- Chitobiose <=> N-Acetyl-D-glucosamine. Chitobiose + H2O <=> 2 N-Acetyl-D-glucosamine (R00022, EC 3.2.1.52). Catalysed by beta-N-acetylhexosaminidase: HQ865_17205; hexosaminidase: HQ865_08705, HQ865_19985.
- Uroporphyrinogen I <=> Coproporphyrinogen I. Uroporphyrinogen I <=> Coproporphyrinogen I + 4 CO2 (R04972, EC 4.1.1.37). Catalysed by uroporphyrinogen decarboxylase: HQ865_13935.
- Protoporphyrin <=> Magnesium protoporphyrin. ATP + Protoporphyrin + Magnesium cation + H2O <=> ADP + Orthophosphate + Magnesium protoporphyrin + 2 H+ (R03877, EC 6.6.1.1). Catalysed by magnesium chelatase subunit I: HQ865_03190.
- Heme <=> Heme O. Heme + H2O + trans,trans-Farnesyl diphosphate <=> Heme O + Diphosphate (R07411, EC 2.5.1.141). Catalysed by heme o synthase: cyoE (HQ865_15850).
- Heme O <=> Heme A. Heme O + H2O + 2 Acceptor <=> Heme A + 2 Reduced acceptor (R07412, EC 1.17.99.9). Catalysed by heme a synthase: HQ865_15855, HQ865_25615.
- Hydroxyproline <=> L-1-Pyrroline-3-hydroxy-5-carboxylate. Hydroxyproline + NAD+ <=> L-1-Pyrroline-3-hydroxy-5-carboxylate + NADH + H+ (R03291, EC 1.5.1.2). Catalysed by pyrroline-5-carboxylate reductase: proC.
- Hydroxyproline <=> L-1-Pyrroline-3-hydroxy-5-carboxylate. Hydroxyproline + NADP+ <=> L-1-Pyrroline-3-hydroxy-5-carboxylate + NADPH + H+ (R03293, EC 1.5.1.2). Catalysed by pyrroline-5-carboxylate reductase: proC.
- UMP <=> UTP. UTP + H2O <=> UMP + Diphosphate (R00662, EC 3.6.1.-). Catalysed by nucleoside triphosphate pyrophosphatase: maf.
- UMP <=> Uridine. UMP + H2O <=> Uridine + Orthophosphate (R00963, EC 3.1.3.5). Catalysed by 5'/3'-nucleotidase: surE.
- UMP <=> Uracil. UMP + Diphosphate <=> Uracil + 5-Phospho-alpha-D-ribose 1-diphosphate (R00966, EC 2.4.2.9). Catalysed by uracil phosphoribosyltransferase: upp (HQ865_18025); pyrimidine operon attenuation protein / uracil phosphoribosyltransferase: pyrR (HQ865_16805), HQ865_22175.
- UMP <=> Uridine. UTP + Uridine <=> UDP + UMP (R00967). Catalysed by uridine kinase: HQ865_05835.
- UMP <=> Uridine. GTP + Uridine <=> GDP + UMP (R00968, EC 2.7.1.48). Catalysed by uridine kinase: HQ865_05835.
- UMP <=> Uridine. ITP + Uridine <=> IDP + UMP (R00970). Catalysed by uridine kinase: HQ865_05835.
- UMP <=> Uridine. dGTP + Uridine <=> dGDP + UMP (R01880). Catalysed by uridine kinase: HQ865_05835.
- UMP <=> Uridine. dTTP + Uridine <=> dTDP + UMP (R02097). Catalysed by uridine kinase: HQ865_05835.
- UMP <=> Uridine. dCTP + Uridine <=> dCDP + UMP (R02327). Catalysed by uridine kinase: HQ865_05835.
- UMP <=> Uridine. dUTP + Uridine <=> dUDP + UMP (R02332). Catalysed by uridine kinase: HQ865_05835.
- Thiamin diphosphate <=> Thiamin monophosphate. Thiamin diphosphate + H2O <=> Thiamin monophosphate + Orthophosphate (R00615, EC 3.6.1.-). Catalysed by ribosome biogenesis GTPase / thiamine phosphate phosphatase: rsgA.
- Thiamin diphosphate <=> Thiamin triphosphate. Thiamin diphosphate + ADP <=> Thiamin triphosphate + AMP (R11319, EC 2.7.4.3). Catalysed by adenylate kinase: HQ865_05805.
- 1-Phosphatidyl-D-myo-inositol <=> Inositol 1-phosphate. 1-Phosphatidyl-D-myo-inositol + H2O <=> Inositol 1-phosphate + 1,2-Diacyl-sn-glycerol (R03332, EC 3.1.4.3). Catalysed by phospholipase C: HQ865_01875, HQ865_10875, HQ865_22940.
- Inositol 1-phosphate <=> myo-Inositol. Inositol 1-phosphate + H2O <=> myo-Inositol + Orthophosphate (R01185, EC 3.1.3.25). Catalysed by myo-inositol-1(or 4)-monophosphatase: HQ865_05745, HQ865_17440.
- 2-Polyprenyl-6-methoxy-1,4-benzoquinone <=> 2-Polyprenyl-3-methyl-6-methoxy-1,4-benzoquinone. 2-Polyprenyl-6-methoxy-1,4-benzoquinone + S-Adenosyl-L-methionine <=> 2-Polyprenyl-3-methyl-6-methoxy-1,4-benzoquinone + S-Adenosyl-L-homocysteine (R08774). Catalysed by demethylmenaquinone methyltransferase / 2-methoxy-6-polyprenyl-1,4-benzoquinol methylase: ubiE.
- Links Ubiquinol and Ubiquinone. 2 Ubiquinol + Oxygen + 4 H+ <=> 2 Ubiquinone + 2 H2O + 4 H+ (R11325, EC 7.1.1.7). Catalysed by cytochrome bd ubiquinol oxidase subunit I: HQ865_22085; cytochrome bd ubiquinol oxidase subunit II: cydB (HQ865_22080).
- meso-2,6-Diaminoheptanedioate <=> UDP-N-acetylmuramoyl-L-alanyl-gamma-D-glutamyl-meso-2,6-diaminopimelate. ATP + UDP-N-acetylmuramoyl-L-alanyl-D-glutamate + meso-2,6-Diaminoheptanedioate <=> ADP + Orthophosphate + UDP-N-acetylmuramoyl-L-alanyl-gamma-D-glutamyl-meso-2,6-diaminopimelate (R02788, EC 6.3.2.13). Catalysed by UDP-N-acetylmuramoyl-L-alanyl-D-glutamate--2,6-diaminopimelate ligase: HQ865_02965.
- UDP-N-acetylmuramoyl-L-alanyl-gamma-D-glutamyl-meso-2,6-diaminopimelate <=> UDP-N-acetylmuramoyl-L-alanyl-D-glutamyl-6-carboxy-L-lysyl-D-alanyl-D-alanine. ATP + UDP-N-acetylmuramoyl-L-alanyl-gamma-D-glutamyl-meso-2,6-diaminopimelate + D-Alanyl-D-alanine <=> ADP + Orthophosphate + UDP-N-acetylmuramoyl-L-alanyl-D-glutamyl-6-carboxy-L-lysyl-D-alanyl-D-alanine (R04617, EC 6.3.2.10). Catalysed by Alr-MurF fusion protein: HQ865_12180; UDP-N-acetylmuramoyl-tripeptide--D-alanyl-D-alanine ligase: HQ865_21170.
- UDP-N-acetylmuramoyl-L-alanyl-D-glutamyl-6-carboxy-L-lysyl-D-alanyl-D-alanine <=> Undecaprenyl-diphospho-N-acetylmuramoyl-L-alanyl-D-glutamyl-meso-2,6-diaminopimeloyl-D-alanyl-D-alanine. UDP-N-acetylmuramoyl-L-alanyl-D-glutamyl-6-carboxy-L-lysyl-D-alanyl-D-alanine + di-trans,poly-cis-Undecaprenyl phosphate <=> UMP + Undecaprenyl-diphospho-N-acetylmuramoyl-L-alanyl-D-glutamyl-meso-2,6-diaminopimeloyl-D-alanyl-D-alanine (R05630, EC 2.7.8.13). Catalysed by phospho-N-acetylmuramoyl-pentapeptide-transferase: HQ865_02975.
- Undecaprenyl-diphospho-N-acetylmuramoyl-L-alanyl-D-glutamyl-meso-2,6-diaminopimeloyl-D-alanyl-D-alanine <=> Undecaprenyl-diphospho-N-acetylmuramoyl-(N-acetylglucosamine)-L-alanyl-D-glutamyl-meso-2,6-diaminopimeloyl-D-alanyl-D-alanine. Undecaprenyl-diphospho-N-acetylmuramoyl-L-alanyl-D-glutamyl-meso-2,6-diaminopimeloyl-D-alanyl-D-alanine + UDP-N-acetyl-alpha-D-glucosamine <=> Undecaprenyl-diphospho-N-acetylmuramoyl-(N-acetylglucosamine)-L-alanyl-D-glutamyl-meso-2,6-diaminopimeloyl-D-alanyl-D-alanine + UDP (R05032, EC 2.4.1.227). Catalysed by UDP-N-acetylglucosamine--N-acetylmuramyl-(pentapeptide) pyrophosphoryl-undecaprenol N-acetylglucosamine transferase: murG (HQ865_02990).
- Sucrose <=> D-Glucose + D-Fructose. Sucrose + H2O <=> D-Fructose + D-Glucose (R00801, EC 3.2.1.20, 3.2.1.26). Catalysed by alpha-glucosidase: HQ865_02620, HQ865_07735, HQ865_14955; beta-fructofuranosidase: HQ865_01890.
- Cellobiose <=> D-Glucose. Cellobiose + H2O <=> 2 D-Glucose (R00306, EC 3.2.1.21). Catalysed by beta-glucosidase: HQ865_01545, HQ865_03850, HQ865_04370, HQ865_11390, bglX, HQ865_15480; beta-glucosidase: HQ865_05510.
- Cellulose <=> Cellodextrin. Cellulose + H2O <=> Cellulose + Cellodextrin (R11307, EC 3.2.1.4). Catalysed by endoglucanase: HQ865_13870, HQ865_19935.
- Cellodextrin <=> Cellobiose. Cellodextrin + (n-2) H2O <=> (n-2) D-Glucose + Cellobiose (R02887, EC 3.2.1.21). Catalysed by beta-glucosidase: HQ865_01545, HQ865_03850, HQ865_04370, HQ865_11390, bglX, HQ865_15480; beta-glucosidase: HQ865_05510.
- Cellodextrin <=> Cellobiose (R11308, EC 3.2.1.4). Catalysed by endoglucanase: HQ865_13870, HQ865_19935.
- beta-D-Glucoside <=> D-Glucose. beta-D-Glucoside + H2O <=> D-Glucose + ROH (R03527, EC 3.2.1.21). Catalysed by beta-glucosidase: HQ865_01545, HQ865_03850, HQ865_04370, HQ865_11390, bglX, HQ865_15480; beta-glucosidase: HQ865_05510.
- 3-Dehydro-L-gulonate <=> (4R,5S)-4,5,6-Trihydroxy-2,3-dioxohexanoate. 3-Dehydro-L-gulonate + NAD+ <=> (4R,5S)-4,5,6-Trihydroxy-2,3-dioxohexanoate + NADH + H+ (R02637, EC 1.1.1.130). Catalysed by 3-dehydro-L-gulonate 2-dehydrogenase: yiaK (HQ865_17775).
- 3-Dehydro-L-gulonate <=> (4R,5S)-4,5,6-Trihydroxy-2,3-dioxohexanoate. 3-Dehydro-L-gulonate + NADP+ <=> (4R,5S)-4,5,6-Trihydroxy-2,3-dioxohexanoate + NADPH + H+ (R02639, EC 1.1.1.130). Catalysed by 3-dehydro-L-gulonate 2-dehydrogenase: yiaK.
- L-Arabinose <=> L-Ribulose (R01761, EC 5.3.1.4). Catalysed by L-arabinose isomerase: araA (HQ865_14355).
- O-Succinyl-L-homoserine <=> 2-Oxobutanoate. O-Succinyl-L-homoserine + H2O <=> 2-Oxobutanoate + Succinate + Ammonia (R00999, EC 2.5.1.48). Catalysed by cystathionine gamma-synthase: HQ865_09380.
- O-Succinyl-L-homoserine <=> L-Homocysteine. O-Succinyl-L-homoserine + Hydrogen sulfide <=> L-Homocysteine + Succinate (R01288, EC 2.5.1.48). Catalysed by cystathionine gamma-synthase: HQ865_09380.
- L-Formylkynurenine <=> Formylanthranilate. L-Formylkynurenine + H2O <=> Formylanthranilate + L-Alanine (R03936, EC 3.7.1.3). Catalysed by kynureninase: kynU.
- Anthranilate <=> L-Kynurenine. L-Kynurenine + H2O <=> Anthranilate + L-Alanine (R00987, EC 3.7.1.3). Catalysed by kynureninase: kynU.
- 3-Hydroxyanthranilate <=> Cinnavalininate. 2 3-Hydroxyanthranilate + 4 Oxygen <=> Cinnavalininate + 2 Superoxide + 2 Hydrogen peroxide + 2 H+ (R02670, EC 1.11.1.21). Catalysed by catalase-peroxidase: katG.
- Nicotinate D-ribonucleotide <=> Nicotinate D-ribonucleoside. Nicotinate D-ribonucleotide + H2O <=> Nicotinate D-ribonucleoside + Orthophosphate (R03346, EC 3.1.3.5). Catalysed by 5'/3'-nucleotidase: surE.
- Nicotinate D-ribonucleoside <=> Nicotinate. Nicotinate D-ribonucleoside + Orthophosphate <=> Nicotinate + alpha-D-Ribose 1-phosphate + H+ (R02295, EC 2.4.2.1). Catalysed by purine-nucleoside phosphorylase: HQ865_18170.
- NAD+ <=> NADP+. ATP + NAD+ <=> ADP + NADP+ (R00104, EC 2.7.1.23). Catalysed by NAD+ kinase: HQ865_04820.
- NAD+ <=> Nicotinamide. NAD+ + Histone N6-acetyl-L-lysine + H2O <=> Nicotinamide + Histone-L-lysine + O-Acetyl-ADP-ribose + H+ (R10633, EC 2.3.1.286). Catalysed by NAD-dependent protein deacetylase/lipoamidase: HQ865_09490.
- NAD+ <=> Nicotinamide. NAD+ + Protein N6-acetyl-L-lysine + H2O <=> Nicotinamide + Protein lysine + O-Acetyl-ADP-ribose + H+ (R10634, EC 2.3.1.286). Catalysed by NAD-dependent protein deacetylase/lipoamidase: HQ865_09490.
- dGDP <=> dGTP. dGTP + Pyruvate <=> dGDP + Phosphoenolpyruvate (R01858, EC 2.7.1.40). Catalysed by pyruvate kinase: pyk.
- dGDP <=> dGMP. ATP + dGMP <=> ADP + dGDP (R02090, EC 2.7.4.8). Catalysed by guanylate kinase: gmk.
- dCDP <=> dCMP. ATP + dCMP <=> ADP + dCDP (R01665, EC 2.7.4.25). Catalysed by CMP/dCMP kinase: HQ865_06015.
- 4-Methyl-2-oxopentanoate <=> L-Leucine. L-Leucine + H2O + NAD+ <=> 4-Methyl-2-oxopentanoate + Ammonia + NADH + H+ (R01088, EC 1.4.1.9). Catalysed by leucine dehydrogenase: HQ865_12660.
- Links Enzyme N6-(lipoyl)lysine + 4-Methyl-2-oxopentanoate and [Dihydrolipoyllysine-residue (2-methylpropanoyl)transferase] S-(3-methylbutanoyl)dihydrolipoyllysine. 4-Methyl-2-oxopentanoate + Enzyme N6-(lipoyl)lysine <=> [Dihydrolipoyllysine-residue (2-methylpropanoyl)transferase] S-(3-methylbutanoyl)dihydrolipoyllysine + CO2 (R01702, EC 1.2.4.4). Catalysed by 2-oxoisovalerate dehydrogenase E1 component: HQ865_24320.
- (Alginate)n <=> Oligouronide with 4-deoxy-alpha-L-erythro-hex-4-enopyranuronosyl group (R03706, EC 4.2.2.3). Catalysed by poly(beta-D-mannuronate) lyase: HQ865_07135, HQ865_10900, HQ865_24500.
- L-Alanine <=> Pyruvate. L-Alanine + NAD+ + H2O <=> Pyruvate + Ammonia + NADH + H+ (R00396, EC 1.4.1.1). Catalysed by alanine dehydrogenase: HQ865_18900.
- L-Alanine <=> D-Alanine (R00401, EC 5.1.1.1). Catalysed by Alr-MurF fusion protein: HQ865_12180.
- 2,3-Dihydroxytoluene <=> 2-Hydroxy-6-keto-2,4-heptadienoate. 2,3-Dihydroxytoluene + Oxygen <=> 2-Hydroxy-6-keto-2,4-heptadienoate (R04089, EC 1.13.11.2). Catalysed by catechol 2,3-dioxygenase: HQ865_06655.
- L-Citrulline <=> L-Arginine. L-Arginine + H2O <=> L-Citrulline + Ammonia (R00552, EC 3.5.3.6). Catalysed by arginine deiminase: HQ865_11810.
- Indole <=> L-Tryptophan. L-Serine + Indole <=> L-Tryptophan + H2O (R00674, EC 4.2.1.20). Catalysed by tryptophan synthase alpha chain: HQ865_12085; tryptophan synthase beta chain: trpB.
- Pyridoxal phosphate <=> Pyridoxamine phosphate. Pyridoxamine phosphate + H2O + Oxygen <=> Pyridoxal phosphate + Ammonia + Hydrogen peroxide (R00277, EC 1.4.3.5). Catalysed by pyridoxamine 5'-phosphate oxidase: pdxH.
- D-Gluconic acid <=> D-Glucono-1,5-lactone. D-Glucono-1,5-lactone + H2O <=> D-Gluconic acid (R01519, EC 3.1.1.17). Catalysed by gluconolactonase: HQ865_09830.
- D-Gluconic acid <=> 6-Phospho-D-gluconate. ATP + D-Gluconic acid <=> ADP + 6-Phospho-D-gluconate (R01737, EC 2.7.1.12). Catalysed by gluconokinase: HQ865_23120.
- O-Phospho-L-serine <=> L-Cysteine. O-Phospho-L-serine + Hydrogen sulfide <=> L-Cysteine + Orthophosphate (R07274, EC 2.5.1.47). Catalysed by cysteine synthase: HQ865_24865.
- Tryptamine <=> Indole-3-acetaldehyde. Tryptamine + H2O + Oxygen <=> Indole-3-acetaldehyde + Ammonia + Hydrogen peroxide (R02173, EC 1.4.3.4). Catalysed by monoamine oxidase: HQ865_09585.
- Thymidine <=> dTMP. ATP + Thymidine <=> ADP + dTMP (R01567, EC 2.7.1.21). Catalysed by thymidine kinase: HQ865_17710.
- dTTP <=> dTMP. dTTP + H2O <=> dTMP + Diphosphate (R11323, EC 3.6.1.-). Catalysed by nucleoside triphosphate pyrophosphatase: maf.
- Thymidine <=> dTMP. dTMP + H2O <=> Thymidine + Orthophosphate (R01569, EC 3.1.3.5). Catalysed by 5'/3'-nucleotidase: surE.
- 7,8-Diaminononanoate <=> 8-Amino-7-(carboxyamino)nonanoate. 7,8-Diaminononanoate + CO2 <=> 8-Amino-7-(carboxyamino)nonanoate (R12933, EC 6.3.3.3). Catalysed by dethiobiotin synthetase: bioD.
- 3-Hydroxypimeloyl-CoA <=> 3-Oxopimeloyl-CoA. 3-Hydroxypimeloyl-CoA + NAD+ <=> 3-Oxopimeloyl-CoA + NADH + H+ (R05305, EC 1.1.1.35). Catalysed by 3-hydroxyacyl-CoA dehydrogenase: HQ865_07040.
- 3-Oxopimeloyl-CoA <=> Glutaryl-CoA. 3-Oxopimeloyl-CoA + CoA <=> Glutaryl-CoA + Acetyl-CoA (R05586, EC 2.3.1.16). Catalysed by acetyl-CoA acyltransferase: HQ865_07045.
- Biotin <=> Biotinyl-5'-AMP. ATP + Biotin <=> Diphosphate + Biotinyl-5'-AMP (R01074, EC 6.3.4.15). Catalysed by BirA family transcriptional regulator, biotin operon repressor / biotin---[acetyl-CoA-carboxylase] ligase: HQ865_24525.
- Biotinyl-5'-AMP <=> Holo-[carboxylase]. Biotinyl-5'-AMP + Apo-[carboxylase] <=> AMP + Holo-[carboxylase] (R05145, EC 6.3.4.15). Catalysed by BirA family transcriptional regulator, biotin operon repressor / biotin---[acetyl-CoA-carboxylase] ligase: HQ865_24525.
- HCO3- <=> CO2. HCO3- + H+ <=> CO2 + H2O (R10092, EC 4.2.1.1). Catalysed by carbonic anhydrase: HQ865_04530, HQ865_04560.
- Maltose <=> D-Glucose. Maltose + H2O <=> 2 D-Glucose (R00028, EC 3.2.1.20). Catalysed by alpha-glucosidase: HQ865_02620, HQ865_07735, HQ865_14955.
- Maltose <=> D-Glucose. Maltose + Orthophosphate <=> D-Glucose + beta-D-Glucose 1-phosphate (R01555, EC 2.4.1.8). Catalysed by maltose phosphorylase: HQ865_07725.
- Tetrahydrobiopterin <=> 4a-Hydroxytetrahydrobiopterin. L-Phenylalanine + Tetrahydrobiopterin + Oxygen <=> L-Tyrosine + 4a-Hydroxytetrahydrobiopterin (R07211, EC 1.14.16.1). Catalysed by phenylalanine-4-hydroxylase: HQ865_16385.
- Tetrahydrobiopterin <=> 7,8-Dihydrobiopterin. Tetrahydrobiopterin + NADP+ <=> 7,8-Dihydrobiopterin + NADPH + H+ (R11765, EC 1.5.1.3). Catalysed by dihydrofolate reductase: HQ865_12535.
- Naringenin 7-O-beta-D-glucoside <=> Naringin. Naringin + H2O <=> Naringenin 7-O-beta-D-glucoside + beta-L-Rhamnose (R13064, EC 3.2.1.40). Catalysed by alpha-L-rhamnosidase: HQ865_01585, HQ865_01690, HQ865_01735, HQ865_05385, HQ865_06065, HQ865_07065.
- Naringenin <=> Naringenin 7-O-beta-D-glucoside. Naringenin 7-O-beta-D-glucoside + H2O <=> Naringenin + beta-D-Glucose (R13081, EC 3.2.1.21). Catalysed by beta-glucosidase: HQ865_01545, HQ865_03850, HQ865_04370, HQ865_11390, bglX, HQ865_15480; beta-glucosidase: HQ865_05510.
- Tyramine <=> 4-Hydroxyphenylacetaldehyde. Tyramine + H2O + Oxygen <=> 4-Hydroxyphenylacetaldehyde + Ammonia + Hydrogen peroxide (R02382, EC 1.4.3.4). Catalysed by monoamine oxidase: HQ865_09585.
- (S)-4-Hydroxymandelonitrile <=> Dhurrin. Dhurrin + H2O <=> (S)-4-Hydroxymandelonitrile + beta-D-Glucose (R10035, EC 3.2.1.21). Catalysed by beta-glucosidase: HQ865_01545, HQ865_03850, HQ865_04370, HQ865_11390, bglX, HQ865_15480; beta-glucosidase: HQ865_05510.
- N-Acylsphingosine <=> Glucosylceramide. Glucosylceramide + H2O <=> D-Glucose + N-Acylsphingosine (R01498, EC 3.2.1.45). Catalysed by glucosylceramidase: HQ865_19925, HQ865_19930.
- Galactosylceramide <=> GM4. Galactosylceramide + N-Acetylneuraminate <=> GM4 + H2O (R04018, EC 3.2.1.18). Catalysed by sialidase-1: HQ865_19450, HQ865_23635.
- Galactosylceramide <=> Sulfatide. Sulfatide + H2O <=> Galactosylceramide + Sulfate (R04856, EC 3.1.6.8). Catalysed by arylsulfatase A: HQ865_24075.
- Reduced FMN <=> Prenylated FMNH2. Dimethylallyl phosphate + Reduced FMN <=> Prenylated FMNH2 + Orthophosphate (R11225, EC 2.5.1.129). Catalysed by flavin prenyltransferase: HQ865_05720.
- L-Ribulose 5-phosphate <=> L-Ribulose. ATP + L-Ribulose <=> ADP + L-Ribulose 5-phosphate (R02439, EC 2.7.1.16). Catalysed by L-ribulokinase: HQ865_14345.
- S-(Hydroxymethyl)glutathione <=> S-Formylglutathione. S-(Hydroxymethyl)glutathione + NAD+ <=> S-Formylglutathione + NADH + H+ (R06983, EC 1.1.1.284). Catalysed by S-(hydroxymethyl)glutathione dehydrogenase / alcohol dehydrogenase: HQ865_25175.
- D-Galactaro-1,4-lactone <=> 5-Dehydro-4-deoxy-D-glucarate (R10847, EC 5.5.1.27). Catalysed by D-galactarolactone cycloisomerase: HQ865_19795.
- Molybdoenzyme molybdenum cofactor <=> Guanylyl molybdenum cofactor. Molybdoenzyme molybdenum cofactor + GTP <=> Guanylyl molybdenum cofactor + Diphosphate (R11581, EC 2.7.7.77). Catalysed by molybdenum cofactor guanylyltransferase: HQ865_17805.
- Molybdoenzyme molybdenum cofactor <=> Cytidylyl molybdenum cofactor. Molybdoenzyme molybdenum cofactor + CTP <=> Cytidylyl molybdenum cofactor + Diphosphate (R11582, EC 2.7.7.76). Catalysed by molybdenum cofactor cytidylyltransferase: HQ865_03940.
- Dopamine <=> 3,4-Dihydroxyphenylacetaldehyde. Dopamine + H2O + Oxygen <=> 3,4-Dihydroxyphenylacetaldehyde + Ammonia + Hydrogen peroxide (R04300, EC 1.4.3.4). Catalysed by monoamine oxidase: HQ865_09585.
- 3-Methoxytyramine <=> 3-Methoxy-4-hydroxyphenylacetaldehyde. 3-Methoxytyramine + H2O + Oxygen <=> 3-Methoxy-4-hydroxyphenylacetaldehyde + Hydrogen peroxide + Ammonia (R04890, EC 1.4.3.4). Catalysed by monoamine oxidase: HQ865_09585.
- gamma-L-Glutamyl-L-cysteine <=> 5-Oxoproline + L-Cysteine (R02743, EC 4.3.2.9). Catalysed by gamma-glutamylcyclotransferase: HQ865_11595.
- 5-Oxoproline <=> L-Glutamate. ATP + 5-Oxoproline + 2 H2O <=> ADP + Orthophosphate + L-Glutamate (R00251, EC 3.5.2.9). Catalysed by 5-oxoprolinase (ATP-hydrolysing) subunit A: HQ865_05285.
- Propanoate <=> Propanoyl-CoA. ATP + Propanoate + CoA <=> AMP + Diphosphate + Propanoyl-CoA (R00925, EC 6.2.1.1). Catalysed by acetyl-CoA synthetase: acs.
- D-Tagatose 6-phosphate <=> D-Tagatose 1,6-bisphosphate. D-Tagatose 6-phosphate + ATP <=> D-Tagatose 1,6-bisphosphate + ADP (R03236, EC 2.7.1.11). Catalysed by 6-phosphofructokinase 1: pfkA.
- D-Tagatose 6-phosphate <=> D-Tagatose 1,6-bisphosphate. CTP + D-Tagatose 6-phosphate <=> CDP + D-Tagatose 1,6-bisphosphate (R03237, EC 2.7.1.11). Catalysed by 6-phosphofructokinase 1: pfkA.
- D-Tagatose 6-phosphate <=> D-Tagatose 1,6-bisphosphate. UTP + D-Tagatose 6-phosphate <=> UDP + D-Tagatose 1,6-bisphosphate (R03238, EC 2.7.1.11). Catalysed by 6-phosphofructokinase 1: pfkA.
- D-Tagatose 6-phosphate <=> D-Tagatose 1,6-bisphosphate. ITP + D-Tagatose 6-phosphate <=> IDP + D-Tagatose 1,6-bisphosphate (R03239, EC 2.7.1.11). Catalysed by 6-phosphofructokinase 1: pfkA.
- myo-Inositol 4-phosphate <=> myo-Inositol. myo-Inositol 4-phosphate + H2O <=> myo-Inositol + Orthophosphate (R01186, EC 3.1.3.25). Catalysed by myo-inositol-1(or 4)-monophosphatase: HQ865_05745, HQ865_17440.
- D-myo-Inositol 1,4,5-trisphosphate <=> 1D-myo-Inositol 1,3,4,5-tetrakisphosphate. 1D-myo-Inositol 1,3,4,5-tetrakisphosphate + H2O <=> D-myo-Inositol 1,4,5-trisphosphate + Orthophosphate (R03434, EC 3.1.3.62). Catalysed by multiple inositol-polyphosphate phosphatase / 2,3-bisphosphoglycerate 3-phosphatase: HQ865_18070.
- Agmatine <=> N-Carbamoylputrescine. Agmatine + H2O <=> N-Carbamoylputrescine + Ammonia (R01416, EC 3.5.3.12). Catalysed by agmatine deiminase: HQ865_16370.
- N-Carbamoylputrescine <=> Putrescine. N-Carbamoylputrescine + H2O <=> Putrescine + CO2 + Ammonia (R01152, EC 3.5.1.53). Catalysed by N-carbamoylputrescine amidase: HQ865_16375.
- L-Noradrenaline <=> 3,4-Dihydroxymandelaldehyde. L-Noradrenaline + H2O + Oxygen <=> 3,4-Dihydroxymandelaldehyde + Ammonia + Hydrogen peroxide (R02532, EC 1.4.3.4). Catalysed by monoamine oxidase: HQ865_09585.
- 3,4-Dihydroxymandelaldehyde <=> L-Adrenaline. L-Adrenaline + H2O + Oxygen <=> 3,4-Dihydroxymandelaldehyde + Methylamine + Hydrogen peroxide (R02919, EC 1.4.3.4). Catalysed by monoamine oxidase: HQ865_09585.
- L-Metanephrine <=> 3-Methoxy-4-hydroxyphenylglycolaldehyde. L-Metanephrine + H2O + Oxygen <=> 3-Methoxy-4-hydroxyphenylglycolaldehyde + Hydrogen peroxide + Methylamine (R04894, EC 1.4.3.4). Catalysed by monoamine oxidase: HQ865_09585.
- 3,4-Dihydroxymandelaldehyde <=> 3,4-Dihydroxyphenylethyleneglycol. 3,4-Dihydroxyphenylethyleneglycol + NAD+ <=> 3,4-Dihydroxymandelaldehyde + NADH + H+ (R04880, EC 1.1.1.1). Catalysed by S-(hydroxymethyl)glutathione dehydrogenase / alcohol dehydrogenase: HQ865_25175; alcohol dehydrogenase, propanol-preferring: adhP.
- L-Normetanephrine <=> 3-Methoxy-4-hydroxyphenylglycolaldehyde. L-Normetanephrine + H2O + Oxygen <=> 3-Methoxy-4-hydroxyphenylglycolaldehyde + Ammonia + Hydrogen peroxide (R04893, EC 1.4.3.4). Catalysed by monoamine oxidase: HQ865_09585.
- L-Glutamate 5-semialdehyde <=> L-Glutamate. L-Glutamate 5-semialdehyde + NAD+ + H2O <=> L-Glutamate + NADH + H+ (R00245, EC 1.2.1.88). Catalysed by 1-pyrroline-5-carboxylate dehydrogenase: pruA.
- 3'-Phosphoadenylyl sulfate <=> Adenylyl sulfate. 3'-Phosphoadenylyl sulfate + H2O <=> Adenylyl sulfate + Orthophosphate (R00508, EC 3.1.3.7). Catalysed by bifunctional oligoribonuclease and PAP phosphatase NrnA: HQ865_16995.
- D-Galactose <=> D-Tagatose (R13545, EC 5.3.1.4). Catalysed by L-arabinose isomerase: araA.
- Arabinan <=> L-Arabinose. Arabinan + H2O <=> Arabinan + L-Arabinose (R01762, EC 3.2.1.55). Catalysed by alpha-L-arabinofuranosidase: HQ865_08375, HQ865_11405, HQ865_20115.
- Lactose <=> alpha-D-Glucose + D-Galactose. Lactose + H2O <=> alpha-D-Glucose + D-Galactose (R01678, EC 3.2.1.23). Catalysed by beta-galactosidase: HQ865_01580, HQ865_01595, HQ865_01740, HQ865_04145, HQ865_04400, HQ865_06635, HQ865_08340, HQ865_10570, HQ865_13610, HQ865_13720, HQ865_15375, HQ865_19465, HQ865_21920.
- Raffinose <=> Sucrose. Raffinose + H2O <=> D-Galactose + Sucrose (R01103, EC 3.2.1.22). Catalysed by alpha-galactosidase: HQ865_01955, HQ865_10845, HQ865_15370, HQ865_15690, HQ865_18730, HQ865_19475, HQ865_23745.
- Raffinose <=> Melibiose. Raffinose + H2O <=> Melibiose + D-Fructose (R02410, EC 3.2.1.26). Catalysed by beta-fructofuranosidase: HQ865_01890.
- Melibiose <=> D-Glucose. Melibiose + H2O <=> D-Galactose + D-Glucose (R01101, EC 3.2.1.22). Catalysed by alpha-galactosidase: HQ865_01955, HQ865_10845, HQ865_15370, HQ865_15690, HQ865_18730, HQ865_19475, HQ865_23745.
- Stachyose <=> D-Gal alpha 1->6D-Gal alpha 1->6D-Glucose. Stachyose + H2O <=> D-Gal alpha 1->6D-Gal alpha 1->6D-Glucose + D-Fructose (R03635, EC 3.2.1.26). Catalysed by beta-fructofuranosidase: HQ865_01890.
- D-Gal alpha 1->6D-Gal alpha 1->6D-Glucose <=> D-Galactose. D-Gal alpha 1->6D-Gal alpha 1->6D-Glucose + H2O <=> D-Galactose + Melibiose (R05549, EC 3.2.1.22). Catalysed by alpha-galactosidase: HQ865_01955, HQ865_10845, HQ865_15370, HQ865_15690, HQ865_18730, HQ865_19475, HQ865_23745.
- Raffinose <=> Stachyose. Stachyose + H2O <=> Raffinose + D-Galactose (R03634, EC 3.2.1.22). Catalysed by alpha-galactosidase: HQ865_01955, HQ865_10845, HQ865_15370, HQ865_15690, HQ865_18730, HQ865_19475, HQ865_23745.
- sn-Glycerol 3-phosphate <=> Glycerone phosphate. sn-Glycerol 3-phosphate + NAD+ <=> Glycerone phosphate + NADH + H+ (R00842, EC 1.1.1.94). Catalysed by glycerol-3-phosphate dehydrogenase (NAD(P)+): HQ865_22450.
- sn-Glycerol 3-phosphate <=> Glycerone phosphate. sn-Glycerol 3-phosphate + NADP+ <=> Glycerone phosphate + NADPH + H+ (R00844, EC 1.1.1.94). Catalysed by glycerol-3-phosphate dehydrogenase (NAD(P)+): HQ865_22450.
- sn-Glycerol 3-phosphate <=> Glycerol. ATP + Glycerol <=> ADP + sn-Glycerol 3-phosphate (R00847, EC 2.7.1.30). Catalysed by glycerol kinase: glpK (HQ865_03560), glpK (HQ865_12960).
- sn-Glycerol 3-phosphate <=> Glycerone phosphate. sn-Glycerol 3-phosphate + FAD <=> Glycerone phosphate + FADH2 (R00848, EC 1.1.5.3). Catalysed by glycerol-3-phosphate dehydrogenase: HQ865_13010.
- sn-Glycerol 3-phosphate <=> 1-Acyl-sn-glycerol 3-phosphate. Acyl phosphate + sn-Glycerol 3-phosphate <=> 1-Acyl-sn-glycerol 3-phosphate + Orthophosphate (R12241, EC 2.3.1.275). Catalysed by acyl phosphate:glycerol-3-phosphate acyltransferase: plsY (HQ865_06105).
- 1,2-Diacyl-sn-glycerol <=> Phosphatidate. ATP + 1,2-Diacyl-sn-glycerol <=> ADP + Phosphatidate (R02240, EC 2.7.1.107). Catalysed by diacylglycerol kinase (ATP): HQ865_22105.
- 1,2-Diacyl-sn-glycerol <=> 1,2-Diacyl-3-alpha-D-glucosyl-sn-glycerol. UDP-glucose + 1,2-Diacyl-sn-glycerol <=> UDP + 1,2-Diacyl-3-alpha-D-glucosyl-sn-glycerol (R10850, EC 2.4.1.337). Catalysed by 1,2-diacylglycerol 3-alpha-glucosyltransferase: HQ865_09140.
- N-Acetyl-D-glucosamine 6-phosphate <=> D-Glucosamine 6-phosphate. N-Acetyl-D-glucosamine 6-phosphate + H2O <=> D-Glucosamine 6-phosphate + Acetate (R02059, EC 3.5.1.25). Catalysed by N-acetylglucosamine-6-phosphate deacetylase: nagA (HQ865_23070).
- N-Acetyl-D-glucosamine 6-phosphate <=> N-Acetylmuramic acid 6-phosphate. (R)-Lactate + N-Acetyl-D-glucosamine 6-phosphate <=> N-Acetylmuramic acid 6-phosphate + H2O (R08555, EC 4.2.1.126). Catalysed by N-acetylmuramic acid 6-phosphate etherase: murQ (HQ865_17085).
- 1-Aminocyclopropane-1-carboxylate <=> 2-Oxobutanoate. 1-Aminocyclopropane-1-carboxylate + H2O <=> 2-Oxobutanoate + Ammonia (R00997, EC 3.5.99.7). Catalysed by 1-aminocyclopropane-1-carboxylate deaminase: HQ865_04975.
- Lactosylceramide <=> Globotriaosylceramide. H2O + Globotriaosylceramide <=> D-Galactose + Lactosylceramide (R05961, EC 3.2.1.22). Catalysed by alpha-galactosidase: HQ865_01955, HQ865_10845, HQ865_15370, HQ865_15690, HQ865_18730, HQ865_19475, HQ865_23745.
- Globotriaosylceramide <=> Globoside. H2O + Globoside <=> N-Acetyl-D-galactosamine + Globotriaosylceramide (R05963, EC 3.2.1.52). Catalysed by hexosaminidase: HQ865_08705, HQ865_19985.
- GM3 <=> GM2. GM2 + H2O <=> GM3 + N-Acetyl-D-galactosamine (R06004, EC 3.2.1.52). Catalysed by hexosaminidase: HQ865_08705, HQ865_19985.
- 4-(4-Deoxy-alpha-D-gluc-4-enuronosyl)-D-galacturonate <=> 5-Dehydro-4-deoxy-D-glucuronate. 4-(4-Deoxy-alpha-D-gluc-4-enuronosyl)-D-galacturonate <=> 2 5-Dehydro-4-deoxy-D-glucuronate (R04382, EC 4.2.2.6). Catalysed by oligogalacturonide lyase: HQ865_10585.
